Path2Models BMID000000142412: Lysine biosynthesis
Organism: Singulisphaera acidiphila (strain ATCC BAA-1392 / DSM 18658 / VKM B-2454 / MOB10)
13 reactions and 12 genes.
The model assigns no subsystems; reactions are grouped by the KEGG pathway of their KEGG reaction, so a group may be only a fragment of its pathway. Arrows are two-way because the pipeline did not curate directions.

- ATP + L-aspartate(1-) <=> 4-phosphonato-L-aspartic acid(2-) + ADP in the intracellular. ATP:L-aspartate 4-phosphotransferase (EC 2.7.2.4), encoded by Sinac_5942.
- H(+) + 4-phosphonato-L-aspartic acid(2-) + NADPH <=> L-aspartate 4-semialdehyde + NADP(+) + phosphate in the intracellular. L-Aspartate-4-semialdehyde:NADP+ oxidoreductase (phosphorylating) (EC 1.2.1.11), encoded by Sinac_3064.
- H(+) + NADH(2-) + L-aspartate 4-semialdehyde <=> L-homoserine zwitterion + NAD(+) in the intracellular. L-Homoserine:NAD+ oxidoreductase (EC 1.1.1.3), encoded by Sinac_5944.
- H(+) + L-aspartate 4-semialdehyde + NADPH <=> L-homoserine zwitterion + NADP(+) in the intracellular. L-homoserine:NADP+ oxidoreductase (EC 1.1.1.3), encoded by Sinac_5944.
- H(+) + NADPH + (S)-2,3-dihydrodipicolinate <=> (S)-2,3,4,5-tetrahydrodipicolinate(2-) + NADP(+) in the intracellular. 2,3,4,5-Tetrahydrodipicolinate:NADP+ oxidoreductase (EC 1.3.1.26), encoded by Sinac_4837.
- H(+) + H2O + (S)-2,3,4,5-tetrahydrodipicolinate(2-) + L-glutamate <=> 2-oxoglutarate + (2S,6S)-2,6-diaminopimelic acid dizwitterion in the intracellular. LL-2,6-diaminoheptanedioate:2-oxoglutarate aminotransferase (EC 2.6.1.83), encoded by Sinac_5498.
- (2S,6S)-2,6-diaminopimelic acid dizwitterion <=> meso-2,6-diaminopimelic acid dizwitterion in the intracellular. LL-2,6-Diaminoheptanedioate 2-epimerase (EC 5.1.1.7), encoded by Sinac_3140.
- H(+) + meso-2,6-diaminopimelic acid dizwitterion <=> CO(2) + L-lysinium(1+) in the intracellular. meso-2,6-diaminoheptanedioate carboxy-lyase (L-lysine-forming) (EC 4.1.1.20), encoded by Sinac_2546.
- H(+) + UDP-N-acetylmuramoyl-L-alanyl-D-gamma-glutamyl-meso-2,6-diaminoheptanedioate(4-) + ADP + phosphate <=> ATP + meso-2,6-diaminopimelic acid dizwitterion + UDP-N-acetylmuramoyl-L-alanyl-D-glutamate(4-) in the intracellular. UDP-N-acetylmuramoyl-L-alanyl-D-glutamate:(L)-meso-2,6-diaminoheptanedioate gamma-ligase (ADP-forming) (EC 6.3.2.13), encoded by Sinac_3199.
- 2-oxoglutarate + L-2-aminoadipate <=> 2-oxoadipate(2-) + L-glutamate in the intracellular. L-2-aminoadipate:2-oxoglutarate aminotransferase (EC 2.6.1.39), encoded by Sinac_2242.
- H(+) + NADH(2-) + (S)-2,3-dihydrodipicolinate <=> (S)-2,3,4,5-tetrahydrodipicolinate(2-) + NAD(+) in the intracellular. 2,3,4,5-Tetrahydrodipicolinate:NAD+ oxidoreductase (EC 1.3.1.26), encoded by Sinac_4837.
- pyruvate + L-aspartate 4-semialdehyde <=> H(+) + H2O + (4S)-4-hydroxy-2,3,4,5-tetrahydro-(2S)-dipicolinate in the intracellular. L-aspartate-4-semialdehyde hydro-lyase [adding pyruvate and cyclizing; (2S,4S)-4-hydroxy-2,3,4,5-tetrahydrodipicolinate-forming] (EC 4.3.3.-, 4.3.3.7), encoded by Sinac_5097 or Sinac_5594.
- H2O + but-1-ene-1,2,4-tricarboxylate <=> (2R)-homocitrate in the intracellular. 2-Hydroxybutane-1,2,4-tricarboxylate hydro-lyase (EC 4.2.1.114, 4.2.1.36, 4.2.1.79), encoded by Sinac_6551.